One subsystem of Vibrio_cholerae_O1_biovar_eltor_str._N16961_SEED_model (yw595/SEED), a genome-scale metabolic model of Vibrio cholerae O1 biovar El Tor str. N16961: 6 reactions and 3 genes.

reaction | equation | compartment | EC | gene rule | PMID
adenosylcobyric acid:(R)-1-aminopropan-2-ol ligase (ADP-forming) | ATP + 1-Aminopropan-2-ol + Adenosylcobyric acid <=> ADP + Phosphate + H+ + Adenosyl cobinamide | cytosol | 6.3.1.10 | peg.2351 | -
Adenosyl cobinamide kinase | ATP + Adenosyl cobinamide <=> ADP + H+ + Adenosyl cobinamide phosphate | cytosol | 2.7.1.156 | peg.1225 | -
adenosylcobyric acid:(R)-1-aminopropan-2-yl phosphate ligase | ATP + (R)-1-Aminopropan-2-yl phosphate + Adenosylcobyric acid <=> ADP + Phosphate + 2 H+ + Adenosyl cobinamide phosphate | cytosol | 6.3.1.10 | peg.2351 | -
rxn04413 | GTP + Adenosyl cobinamide <=> GDP + H+ + Adenosyl cobinamide phosphate | cytosol | 2.7.1.156 | peg.1225 | -
ATP:cobinamide Cobeta-adenosyltransferase | ATP + Cobinamide <=> Triphosphate + Adenosyl cobinamide | cytosol | 2.5.1.17 | peg.1026 | -
cob(I)alamin adenosyltransferase | ATP + Cbl <=> Calomide + Triphosphate | cytosol | 2.5.1.17 | peg.1026 | -

Subsystem: Coenzyme B12 biosynthesis